Arginine and proline metabolism in Escherichia coli KTE169
Subsystem of AGORA2 Escherichia coli KTE169, a genome-scale metabolic model of Escherichia coli KTE169, version 2.01. It holds 44 reactions and 70 genes.

1. 1-Pyrroline-4-hydroxy-2-carboxylate aminohydrolase (decyclizing) (1P4H2CBXLAH), EC 3.5.4.22
   1-Pyrroline-4-hydroxy-2-carboxylate + H2O + H+ <=> 2,5-Dioxopentanoate + Ammonium  (cytosol)
   Genes: A31M_RS18680

2. 5-deoxyadenosine nuclosidase (5DOAN)
   5-Deoxyadenosine + H2O => 5-deoxyribose + Adenine  (cytosol)

3. Trans-aconitate methyltransferase (ACONMT), EC 2.1.1.144
   trans-Aconitate + S-Adenosyl-L-methionine => E-3-carboxy-2-pentenedioate 6-methyl ester + S-Adenosyl-L-homocysteine  (cytosol)
   Genes: WP_001286543.1 or A31M_RS12960

4. S-Adenosyl-L-methionine:[myelin-basic-protein]-arginine N-omega methyltransferase (MBPAOMT)
   S-Adenosyl-L-methionine + [Myeline basic protein] L-arginine <=> S-Adenosyl-L-homocysteine + H+ + [Myeline basic protein] N(omega)-methyl-L-arginine  (cytosol)
   Genes: WP_000096035.1

5. acetylornithine transaminase (ACOTA), EC 2.6.1.11
   N(2)-acetyl-L-ornithine + 2-Oxoglutarate <=> 2-acetamido-5-oxopentanoate + L-glutamate  (cytosol)
   Genes: 1182736.3.4417_7.peg

6. glutamate 5-kinase (GLU5K), EC 2.7.2.11
   ATP + L-glutamate => ADP + L-Glutamate 5-phosphate  (cytosol)
   Genes: 1182736.3.367.peg

7. Glutamate-5-semialdehyde dehydrogenase, reversible (G5SDr), EC 1.2.1.41
   L-Glutamate 5-phosphate + H+ + NADPH <=> L-Glutamate 5-semialdehyde + NADP+ + phosphate  (cytosol)
   Genes: 1182736.3.368.peg

8. ornithine transacetylase (ORNTAC), EC 2.3.1.35
   N(2)-acetyl-L-ornithine + L-glutamate <=> N-acetyl-L-glutamate(2-) + Ornithine  (cytosol)
   Genes: 1182736.3.4416_17.peg

9. acetylglutamate kinase (ACGK), EC 2.7.2.8
   N-acetyl-L-glutamate(2-) + ATP => N-acetyl-L-gamma-glutamyl phosphate(3-) + ADP  (cytosol)
   Genes: (WP_001350264.1 or A31M_RS00065) or (WP_001350264.1 or A31M_RS00065)

10. L-Arginine:glycine amidinotransferase (ARGAMDTR)
   4-Aminobutanoate + L-arginine <=> 4-Guanidinobutanoate + Ornithine  (cytosol)
   Genes: A31M_RS16695 or A31M_RS08270 or A31M_RS00125 or A31M_RS23815

11. 4-Guanidinobutanoate amidinohydrolase (4GBTAH)
   4-Guanidinobutanoate + H2O <=> 4-Aminobutanoate + Urea  (cytosol)
   Genes: WP_001350211.1 or A31M_RS18965

12. Adenosylmethionine Decarboxylase (ADMDC), EC 4.1.1.50
   S-Adenosyl-L-methionine + H+ => S-Adenosylmethioninamine + CO2  (cytosol)
   Genes: A31M_RS23255

13. allophanate hydrolase (ALPHNH), EC 3.5.1.54
   Allophanate + H2O + 3 H+ => 2 CO2 + 2 Ammonium  (cytosol)
   Genes: A31M_RS17210 and A31M_RS17205

14. amidase (AMID), EC 3.5.1.4
   4-Guanidinobutanamide + H2O => 4-Guanidinobutanoate + Ammonium  (cytosol)
   Genes: A31M_RS19580

15. amidase (AMID2), EC 3.5.1.4
   H2O + 2-Phenylacetamide => Ammonium + phenylacetate  (cytosol)
   Genes: A31M_RS19580

16. amidase (AMID4), EC 3.5.1.4
   Acetamide + H2O => Acetate + Ammonium  (cytosol)
   Genes: A31M_RS19580

17. amidase (AMID5), EC 3.5.1.4
   Acrylamide + H2O => acrylate + Ammonium  (cytosol)
   Genes: A31M_RS19580

18. arginine decarboxylase (ARGDC), EC 4.1.1.19
   L-arginine + H+ => agmatinium(2+) + CO2  (cytosol)
   Genes: A31M_RS22030 or A31M_RS05860 or (WP_000978629.1 or WP_001295380.1)

19. agmatinase (AGMT), EC 3.5.3.11
   agmatinium(2+) + H2O => Putrescine + Urea  (cytosol)
   Genes: WP_000105562.1 or A31M_RS05870

20. Spermidine:putrescine 4-aminobutyltransferase (PSCNABT)
   Putrescine + Spermidine <=> trimethylenediaminium + Homospermidine  (cytosol)
   Genes: WP_000197201.1 or A31M_RS00185

21. Putrescine:putrescine 4-aminobutyltransferase (ammonia-forming) (PTRCABT)
   2 Putrescine <=> Homospermidine + Ammonium  (cytosol)
   Genes: A31M_RS00185 or WP_000197201.1

22. Putrescine Transaminase (PTRCTA), EC 2.6.1.29
   2-Oxoglutarate + Putrescine => 4-Aminobutanal + L-glutamate  (cytosol)
   Genes: WP_001297164.1 or A31M_RS04555

23. Arginine racemase (ARGR)
   L-arginine <=> D-arginine  (cytosol)
   Genes: A31M_RS00630 or A31M_RS08745

24. Arginine succinyltransferase (AST), EC 2.3.1.109
   L-arginine + Succinyl-CoA => CoA + H+ + N2-Succinyl-L-arginine  (cytosol)
   Genes: A31M_RS12015 or WP_000989438.1

25. Succinylarginine dihydrolase (SADH), EC 2.6.1.69
   2 H2O + 2 H+ + N2-Succinyl-L-arginine => CO2 + 2 Ammonium + N2-Succinyl-L-ornithine  (cytosol)
   Genes: A31M_RS12025 or WP_000994961.1

26. Succinylornithine transaminase (SOTA), EC 2.6.1.81
   2-Oxoglutarate + N2-Succinyl-L-ornithine => L-glutamate + N2-Succinyl-L-glutamate 5-semialdehyde  (cytosol)
   Genes: A31M_RS12010

27. Succinylglutamic semialdehyde dehydrogenase (SGSAD), EC 1.2.1.71
   H2O + NAD+ + N2-Succinyl-L-glutamate 5-semialdehyde => 2 H+ + NADH + N2-Succinyl-L-glutamate  (cytosol)
   Genes: A31M_RS12020

28. Succinylglutamate desuccinylase (SGDS), EC 3.5.1.96
   H2O + N2-Succinyl-L-glutamate => L-glutamate + Succinate  (cytosol)
   Genes: (A31M_RS12030 or WP_000368525.1) or (A31M_RS12030 or WP_000368525.1)

29. Carbamate kinase (CBMK)
   ATP + CO2 + Ammonium => ADP + Carbamoyl phosphate + 2 H+  (cytosol)
   Genes: A31M_RS19020 or WP_000037984.1 or A31M_RS18165 or A31M_RS20950 or WP_001546796.1 or WP_000855373.1 or WP_000428628.1 or WP_000661659.1 or A31M_RS00760

30. N-acetylornithine carbamoyltransferase (ACOCT), EC 2.1.3.9
   N(2)-acetyl-L-ornithine + Carbamoyl phosphate => N-Acetyl-L-citrulline + phosphate  (cytosol)
   Genes: A31M_RS08265 or WP_001088083.1 or A31M_RS05880 or A31M_RS00785 or WP_000098601.1 or WP_000087284.1

31. Creatinine iminohydrolase (CRTNIH)
   creatinine + H2O + H+ <=> N-Methylhydantoin + Ammonium  (cytosol)
   Genes: WP_001176294.1 or A31M_RS13835

32. L-Erythro-4-Hydroxyglutamate:2-Oxoglutarate Aminotransferase (EHGLAT), EC 2.6.1.1
   2-Oxoglutarate + erythro-4-hydroxy-L-glutamate(1-) => 4-hydroxy-2-oxoglutarate(2-) + L-glutamate  (cytosol)
   Genes: A31M_RS15955 or WP_000462681.1

33. 2-dehydro-3-deoxy-phosphogluconate aldolase (DDPGA), EC 4.1.2.14
   4-hydroxy-2-oxoglutarate(2-) <=> glyoxylate + Pyruvate  (cytosol)
   Genes: (A31M_RS11545 and A31M_RS11545) or A31M_RS11545

34. gamma-glutamyl-gamma aminobutyric acid dehydrogenase (GGGABADr), EC 1.2.1.-
   gamma-glutamyl-gamma-butyraldehyde + H2O + NADP+ <=> gamma-glutamyl-gamma aminobutyric acid + 2 H+ + NADPH  (cytosol)
   Genes: A31M_RS02795 or WP_000799949.1 or WP_001289178.1

35. Gamma-glutamyl-gamma aminobutyric acid dehydrogenase, NAD (GGGABARr), EC 1.2.1.-
   gamma-glutamyl-gamma-butyraldehyde + H2O + NAD+ <=> gamma-glutamyl-gamma aminobutyric acid + 2 H+ + NADH  (cytosol)
   Genes: A31M_RS02795 or WP_000799949.1 or WP_001289178.1

36. methylthioadenosine nucleosidase (MTAN), EC 3.2.2.16
   5-Methylthioadenosine + H2O => 5-Methylthio-D-ribose + Adenine  (cytosol)
   Genes: A31M_RS23065 and A31M_RS23065

37. L-ProlineNADP+ 5-oxidoreductase (P5CRyr), EC 1.5.1.2
   NADP+ + L-proline <=> 1-Pyrroline-5-carboxylate + 2 H+ + NADPH  (cytosol)
   Genes: A31M_RS18815 or WP_001298540.1

38. L-ProlineNAD+ 5-Oxidoreductase (PRO1x), EC 1.5.1.2, 1.5.99.8
   NAD+ + L-proline => 1-Pyrroline-5-carboxylate + 2 H+ + NADH  (cytosol)
   Genes: A31M_RS18815 or WP_001298540.1

39. Proline Dehydrogenase (PROD2), EC 1.5.-.-, 1.5.99.8
   FAD + L-proline => 1-Pyrroline-5-carboxylate + FADH2 + H+  (cytosol)
   Genes: A31M_RS15605

40. Proline dehydrogenase (trans-4-Hydroxy-L-proline) (PROD3), EC 1.5.99.8
   trans-4-hydroxy-L-proline + FAD <=> L-1-Pyrroline-3-hydroxy-5-carboxylate + FADH2 + H+  (cytosol)
   Genes: A31M_RS15605

41. Glutathionylspermidine amidase (GSPMDA), EC 3.5.1.78
   Glutathionylspermidine + H2O => Reduced glutathione + Spermidine  (cytosol)
   Genes: A31M_RS05030

42. Glutathionylspermidine synthetase (GSPMDS), EC 6.3.1.8
   ATP + Reduced glutathione + Spermidine => ADP + Glutathionylspermidine + H+ + phosphate  (cytosol)
   Genes: A31M_RS05030

43. Spermidine acetyltransferase (SPMDAT1), EC 2.3.1.57
   Acetyl-CoA + Spermidine => N(1)-acetylspermidinium(2+) + CoA + H+  (cytosol)
   Genes: A31M_RS12795 or WP_001138584.1

44. Spermidine acetyltransferase (N8) (SPMDAT2), EC 2.3.1.57, 2.6.1.29
   Acetyl-CoA + Spermidine => CoA + H+ + N(8)-acetylspermidinium(2+)  (cytosol)
   Genes: A31M_RS12795 or WP_001138584.1